AGORA2 Bacteroides vulgatus ERR1203951: Transport, periplasmatic (part 1 of 2)
Organism: Bacteroides vulgatus ERR1203951
241 reactions.

- (S)-propane-1,2-diol [extracellular space] <=> (S)-propane-1,2-diol [periplasm]. (S)-propane-1,2-diol diffusion extracellular to periplasm, no gene assigned.
- (S)-propane-1,2-diol [periplasm] <=> (S)-propane-1,2-diol [cytosol]. S-Propane-1,2-diol facilitated transport, periplasmatic, no gene assigned.
- meso-2,6-Diaminoheptanedioate [extracellular space] <=> meso-2,6-Diaminoheptanedioate [periplasm]. meso-2,6-Diaminoheptanedioate diffusion extracellular to periplasm, no gene assigned.
- meso-2,6-Diaminoheptanedioate [periplasm] + ATP [cytosol] + H2O [cytosol] => meso-2,6-Diaminoheptanedioate [cytosol] + ADP [cytosol] + H+ [cytosol] + phosphate [cytosol]. M-diaminopimelic acid ABC transport, periplasmatic, no gene assigned.
- 2-Oxobutanoate [extracellular space] <=> 2-Oxobutanoate [periplasm]. 2-Oxobutanoate diffusion extracellular to periplasm, no gene assigned.
- 2-Oxobutanoate [periplasm] + H+ [periplasm] <=> 2-Oxobutanoate [cytosol] + H+ [cytosol]. 2-Oxobutanoate transport via proton symport, reversible, periplasmatic, no gene assigned.
- 4-Aminobutanoate [extracellular space] <=> 4-Aminobutanoate [periplasm]. 4-Aminobutanoate diffusion extracellular to periplasm, no gene assigned.
- 4-Aminobutanoate [periplasm] + H+ [periplasm] <=> 4-Aminobutanoate [cytosol] + H+ [cytosol]. Transport of 4-Aminobutyrate  via Proton Symport, Reversible, periplasmatic, no gene assigned.
- 7-Dehydrochenodeoxycholate [extracellular space] <=> 7-Dehydrochenodeoxycholate [periplasm]. 7-Dehydrochenodeoxycholate diffusion extracellular to periplasm, no gene assigned.
- 3alpha,12alpha-Dihydroxy-7-oxo-5beta-cholanate [extracellular space] <=> 3alpha,12alpha-Dihydroxy-7-oxo-5beta-cholanate [periplasm]. 3alpha,12alpha-Dihydroxy-7-oxo-5beta-cholanate diffusion extracellular to periplasm, no gene assigned.
- 3alpha,12alpha-Dihydroxy-7-oxo-5beta-cholanate [periplasm] + H+ [periplasm] <=> 3alpha,12alpha-Dihydroxy-7-oxo-5beta-cholanate [cytosol] + H+ [cytosol]. Bile acid transport, 7-Dehydrocholate, periplasmatic, no gene assigned.
- N-acetyl-D-galactosamine [extracellular space] <=> N-acetyl-D-galactosamine [periplasm]. N-acetyl-D-galactosamine diffusion extracellular to periplasm, no gene assigned.
- N-acetyl-D-galactosamine [periplasm] + H+ [periplasm] <=> N-acetyl-D-galactosamine [cytosol] + H+ [cytosol]. N-acetylgalactosamine reversible transport via proton symport, periplasmatic, no gene assigned.
- N-acetyl-D-glucosamine [extracellular space] <=> N-acetyl-D-glucosamine [periplasm]. N-acetyl-D-glucosamine diffusion extracellular to periplasm, no gene assigned.
- N-acetyl-D-glucosamine [periplasm] + H+ [periplasm] <=> N-acetyl-D-glucosamine [cytosol] + H+ [cytosol]. acgam[c] transport via proton symport, periplasmatic, no gene assigned.
- N-acetylneuraminate [extracellular space] <=> N-acetylneuraminate [periplasm]. N-acetylneuraminate diffusion extracellular to periplasm, no gene assigned.
- N-acetylneuraminate [periplasm] + ATP [cytosol] + H2O [cytosol] => N-acetylneuraminate [cytosol] + ADP [cytosol] + H+ [cytosol] + phosphate [cytosol]. N-acetylneuraminic acid uptake via ABC transporter, periplasmatic, no gene assigned.
- Acetate [extracellular space] <=> Acetate [periplasm]. acetate diffusion extracellular to periplasm, no gene assigned.
- Acetate [periplasm] <=> Acetate [cytosol]. acetate transporter, periplasmatic, no gene assigned.
- Adenine [extracellular space] <=> Adenine [periplasm]. Adenine diffusion extracellular to periplasm, no gene assigned.
- Adenosine [extracellular space] <=> Adenosine [periplasm]. Adenosine diffusion extracellular to periplasm, no gene assigned.
- Adenosine [periplasm] + H+ [periplasm] <=> Adenosine [cytosol] + H+ [cytosol]. Adenosine Transport Cnt3, periplasmatic, no gene assigned.
- Adenosylcobalamin [extracellular space] <=> Adenosylcobalamin [periplasm]. Adenosylcobalamin diffusion extracellular to periplasm, no gene assigned.
- Adenosylcobalamin [periplasm] + ATP [cytosol] + H2O [cytosol] => Adenosylcobalamin [cytosol] + ADP [cytosol] + H+ [cytosol] + phosphate [cytosol]. Adenosylcobalamin transport via ABC system, periplasmatic, no gene assigned.
- L-alanine [extracellular space] <=> L-alanine [periplasm]. L-alanine diffusion extracellular to periplasm, no gene assigned.
- L-alanine [periplasm] + H+ [periplasm] <=> L-alanine [cytosol] + H+ [cytosol]. L-Alanine Reversible Transport via Proton Symport, periplasmatic, no gene assigned.
- Amylopectin, 900 repeat units [extracellular space] <=> Amylopectin, 900 repeat units [periplasm]. Amylopectin, 900 repeat units diffusion extracellular to periplasm, no gene assigned.
- amylose (n=300 repeat units, alpha-1,4-glc) [extracellular space] <=> amylose (n=300 repeat units, alpha-1,4-glc) [periplasm]. amylose (n=300 repeat units, alpha-1,4-glc) diffusion extracellular to periplasm, no gene assigned.
- Arabinoxylan [extracellular space] <=> Arabinoxylan [periplasm]. Arabinoxylan, 30 xyl_D, 18 arab_L, 3 gal, 3 glc_D diffusion extracellular to periplasm, no gene assigned.
- Arabinotriose [extracellular space] <=> Arabinotriose [periplasm]. Arabinotriose diffusion extracellular to periplasm, no gene assigned.
- L-arabinose [extracellular space] <=> L-arabinose [periplasm]. L-arabinose diffusion extracellular to periplasm, no gene assigned.
- L-arabinose [periplasm] + ATP [cytosol] + H2O [cytosol] => ADP [cytosol] + L-arabinose [cytosol] + H+ [cytosol] + phosphate [cytosol]. L-arabinose transport via ABC system, periplasmatic (EC 3.6.3.17), no gene assigned.
- L-arabinose [periplasm] + H+ [periplasm] <=> L-arabinose [cytosol] + H+ [cytosol]. L-arabinose transport via proton symport, periplasmatic, no gene assigned.
- Arsenobetaine [extracellular space] <=> Arsenobetaine [periplasm]. Arsenobetaine diffusion extracellular to periplasm, no gene assigned.
- Arsenobetaine [periplasm] + ATP [cytosol] + H2O [cytosol] => ADP [cytosol] + Arsenobetaine [cytosol] + H+ [cytosol] + phosphate [cytosol]. arsenobetaine transport in via ABC system, periplasmatic, no gene assigned.
- Benzamide [periplasm] + H+ [periplasm] <=> Benzamide [cytosol] + H+ [cytosol]. Benzamide transport via proton symport, periplasm, no gene assigned.
- benzoate [cytosol] => benzoate [periplasm]. beta-glucuronidase reaction product export Benzoate, periplasmatic, no gene assigned.
- benzoate [extracellular space] <=> benzoate [periplasm]. benzoate diffusion extracellular to periplasm, no gene assigned.
- chenodeoxycholate [extracellular space] <=> chenodeoxycholate [periplasm]. chenodeoxycholate diffusion extracellular to periplasm, no gene assigned.
- chenodeoxycholate [periplasm] + H+ [periplasm] <=> chenodeoxycholate [cytosol] + H+ [cytosol]. Bile acid transport, chenodeoxycholate, periplasmatic, no gene assigned.
- calcium(2+) [extracellular space] <=> calcium(2+) [periplasm]. calcium(2+) diffusion extracellular to periplasm (EC 3.6.3.8), no gene assigned.
- calcium(2+) [periplasm] + H+ [cytosol] => calcium(2+) [cytosol] + H+ [periplasm]. Calcium transport via proton antiport, irreversible, periplasmatic, no gene assigned.
- Cob(I)alamin [extracellular space] <=> Cob(I)alamin [periplasm]. Cob(I)alamin diffusion extracellular to periplasm, no gene assigned.
- ATP [cytosol] + Cob(I)alamin [periplasm] + H2O [cytosol] => ADP [cytosol] + Cob(I)alamin [cytosol] + H+ [cytosol] + phosphate [cytosol]. Cob(1)alamin transport via ABC system, periplasmatic (EC 3.6.3.33), no gene assigned.
- Cob(II)alamin [extracellular space] <=> Cob(II)alamin [periplasm]. Cob(II)alamin diffusion extracellular to periplasm, no gene assigned.
- ATP [cytosol] + Cob(II)alamin [periplasm] + H2O [cytosol] => ADP [cytosol] + Cob(II)alamin [cytosol] + H+ [cytosol] + phosphate [cytosol]. Cob(II)alamin transport via ABC system, periplasmatic, no gene assigned.
- ATP [cytosol] + Cadmium [cytosol] + H2O [cytosol] => ADP [cytosol] + Cadmium [periplasm] + H+ [cytosol] + phosphate [cytosol]. cadmium transport out via ABC system, periplasmatic, no gene assigned.
- Cadmium [extracellular space] <=> Cadmium [periplasm]. Cadmium diffusion extracellular to periplasm, no gene assigned.
- L-cysteinylglycine [extracellular space] <=> L-cysteinylglycine [periplasm]. L-cysteinylglycine diffusion extracellular to periplasm, no gene assigned.
- ATP [cytosol] + L-cysteinylglycine [periplasm] + H2O [cytosol] => ADP [cytosol] + L-cysteinylglycine [cytosol] + H+ [cytosol] + phosphate [cytosol]. L-cysteinylglycine transport via ABC system, periplasmatic, no gene assigned.
- Cholate [extracellular space] <=> Cholate [periplasm]. Cholate diffusion extracellular to periplasm, no gene assigned.
- Cholate [periplasm] + H+ [periplasm] <=> Cholate [cytosol] + H+ [cytosol]. Bile acid transport, cholate, periplasmatic, no gene assigned.
- Chloride [extracellular space] <=> Chloride [periplasm]. Chloride diffusion extracellular to periplasm, no gene assigned.
- Chloride [periplasm] <=> Chloride [cytosol]. Major Facilitator(MFS) TCDB:2.A.1.14.6, periplasmatic, no gene assigned.
- CO2 [extracellular space] <=> CO2 [periplasm]. carbon dioxide diffusion extracellular to periplasm, no gene assigned.
- CO2 [periplasm] <=> CO2 [cytosol]. CO2 Transporter via Diffusion, periplasmatic, no gene assigned.
- Co2+ [extracellular space] <=> Co2+ [periplasm]. Co2+ diffusion extracellular to periplasm, no gene assigned.
- Co2+ [cytosol] <=> Co2+ [periplasm]. cobalt transport in/out via permease (no H+), periplasmatic, no gene assigned.
- Core 2 [extracellular space] <=> Core 2 [periplasm]. Core 2 diffusion extracellular to periplasm, no gene assigned.
- Core 3 [extracellular space] <=> Core 3 [periplasm]. Core 3 diffusion extracellular to periplasm, no gene assigned.
- Core 4 [extracellular space] <=> Core 4 [periplasm]. Core 4 diffusion extracellular to periplasm, no gene assigned.
- Core 5 [extracellular space] <=> Core 5 [periplasm]. Core 5 diffusion extracellular to periplasm, no gene assigned.
- Core 6 [extracellular space] <=> Core 6 [periplasm]. Core 6 diffusion extracellular to periplasm, no gene assigned.
- Core 7 [extracellular space] <=> Core 7 [periplasm]. Core 7 diffusion extracellular to periplasm, no gene assigned.
- Core 8 [extracellular space] <=> Core 8 [periplasm]. Core 8 diffusion extracellular to periplasm, no gene assigned.
- chromate [cytosol] + H+ [periplasm] <=> chromate [periplasm] + H+ [cytosol]. chromate transport out via proton antiport, periplasmatic, no gene assigned.
- chromate [extracellular space] <=> chromate [periplasm]. chromate diffusion extracellular to periplasm, no gene assigned.
- crotonobetaine [extracellular space] <=> crotonobetaine [periplasm]. crotonobetaine diffusion extracellular to periplasm, no gene assigned.
- ATP [cytosol] + crotonobetaine [periplasm] + H2O [cytosol] => ADP [cytosol] + crotonobetaine [cytosol] + H+ [cytosol] + phosphate [cytosol]. Crotono-betaine ABC transport, periplasmatic, no gene assigned.
- Cu2+ [extracellular space] <=> Cu2+ [periplasm]. Cu2+ diffusion extracellular to periplasm, no gene assigned.
- ATP [cytosol] + Cu2+ [periplasm] + H2O [cytosol] => ADP [cytosol] + Cu2+ [cytosol] + H+ [cytosol] + phosphate [cytosol]. Copper transport via ABC system, periplasmatic, no gene assigned.
- ATP [cytosol] + Cu2+ [cytosol] + H2O [cytosol] => ADP [cytosol] + Cu2+ [periplasm] + H+ [cytosol] + phosphate [cytosol]. Copper export via ATPase, periplasmatic, no gene assigned.
- L-cysteine [extracellular space] <=> L-cysteine [periplasm]. L-cysteine diffusion extracellular to periplasm, no gene assigned.
- deoxycholic acid [cytosol] + H+ [cytosol] <=> deoxycholic acid [periplasm] + H+ [periplasm]. Deoxycholate exporter, periplasmatic, no gene assigned.
- deoxycholic acid [extracellular space] <=> deoxycholic acid [periplasm]. deoxycholic acid diffusion extracellular to periplasm, no gene assigned.
- Dextrin [extracellular space] <=> Dextrin [periplasm]. Dextrin diffusion extracellular to periplasm, no gene assigned.
- ATP [cytosol] + Dextrin [periplasm] + H2O [cytosol] => ADP [cytosol] + Dextrin [cytosol] + H+ [cytosol] + phosphate [cytosol]. Dextrin uptake via ABC transporter, periplasmatic, no gene assigned.
- disialyl-T antigen [extracellular space] <=> disialyl-T antigen [periplasm]. disialyl-T antigen diffusion extracellular to periplasm, no gene assigned.
- F1alpha [extracellular space] <=> F1alpha [periplasm]. F1alpha diffusion extracellular to periplasm, no gene assigned.
- Fe2+ [extracellular space] <=> Fe2+ [periplasm]. Fe2+ diffusion extracellular to periplasm, no gene assigned.
- ATP [cytosol] + Fe2+ [periplasm] + H2O [cytosol] => ADP [cytosol] + Fe2+ [cytosol] + H+ [cytosol] + phosphate [cytosol]. iron (II) transport via ABC system, periplasmatic, no gene assigned.
- Fe3+ [extracellular space] <=> Fe3+ [periplasm]. Fe3+ diffusion extracellular to periplasm, no gene assigned.
- ATP [cytosol] + Fe3+ [periplasm] + H2O [cytosol] => ADP [cytosol] + Fe3+ [cytosol] + H+ [cytosol] + phosphate [cytosol]. iron (III) transport via ABC system, periplasmatic (EC 3.6.3.30), no gene assigned.
- Formate [extracellular space] <=> Formate [periplasm]. Formate diffusion extracellular to periplasm, no gene assigned.
- Formate [periplasm] <=> Formate [cytosol]. formate transport via diffusion, periplasmatic, no gene assigned.
- D-Fructose [extracellular space] <=> D-Fructose [periplasm]. D-Fructose diffusion extracellular to periplasm, no gene assigned.
- D-Fructose [periplasm] + H+ [periplasm] <=> D-Fructose [cytosol] + H+ [cytosol]. D-fructose transport in via proton symport reversible, periplasmatic, no gene assigned.
- Fumarate [extracellular space] <=> Fumarate [periplasm]. Fumarate diffusion extracellular to periplasm, no gene assigned.
- Fumarate [periplasm] + H+ [periplasm] => Fumarate [cytosol] + H+ [cytosol]. fumarate irreversible transport via symport, periplasmatic, no gene assigned.
- galactitol [extracellular space] <=> galactitol [periplasm]. galactitol diffusion extracellular to periplasm, no gene assigned.
- galactitol [periplasm] + Phosphoenolpyruvate [cytosol] => Galactitol 1-phosphate [cytosol] + Pyruvate [cytosol]. Galactitol transport via PEP:Pyr PTS, periplasmatic, no gene assigned.
- H+ [periplasm] + Pyruvate [periplasm] <=> H+ [cytosol] + Pyruvate [cytosol]. Transport of Pyruvate Reversible via Proton Symport, periplasmatic, no gene assigned.
- D-Galacturonate [cytosol] + H+ [cytosol] <=> D-Galacturonate [periplasm] + H+ [periplasm]. galacturonate transport in via proton symport, periplasmatic, no gene assigned.
- D-Galacturonate [extracellular space] <=> D-Galacturonate [periplasm]. D-Galacturonate diffusion extracellular to periplasm, no gene assigned.
- D-Galactose [extracellular space] <=> D-Galactose [periplasm]. D-Galactose diffusion extracellular to periplasm, no gene assigned.
- ATP [cytosol] + D-Galactose [periplasm] + H2O [cytosol] => ADP [cytosol] + D-Galactose [cytosol] + H+ [cytosol] + phosphate [cytosol]. D-galactose transport via ABC system, periplasmatic (EC 3.6.3.17), no gene assigned.
- D-Galactose [periplasm] + 2 H+ [periplasm] <=> D-Galactose [cytosol] + 2 H+ [cytosol]. D-Galactose Transport via Proton Symport, periplasmatic, no gene assigned.
- D-Glucosamine [extracellular space] <=> D-Glucosamine [periplasm]. D-Glucosamine diffusion extracellular to periplasm, no gene assigned.
- D-Glucosamine [periplasm] + H+ [periplasm] <=> D-Glucosamine [cytosol] + H+ [cytosol]. glucosamine transport (proton symport), periplasmatic, no gene assigned.
- gamma-butyrobetaine [extracellular space] <=> gamma-butyrobetaine [periplasm]. gamma-butyrobetaine diffusion extracellular to periplasm, no gene assigned.
- ATP [cytosol] + gamma-butyrobetaine [periplasm] + H2O [cytosol] => ADP [cytosol] + gamma-butyrobetaine [cytosol] + H+ [cytosol] + phosphate [cytosol]. gbbtn[c] ABC transport, periplasmatic, no gene assigned.
- glycolaldehyde [extracellular space] <=> glycolaldehyde [periplasm]. glycolaldehyde diffusion extracellular to periplasm, no gene assigned.
- glycolaldehyde [periplasm] <=> glycolaldehyde [cytosol]. Glycoaldehydye reversible transport, periplasmatic, no gene assigned.
- D-glucuronate [extracellular space] <=> D-glucuronate [periplasm]. D-glucuronate diffusion extracellular to periplasm, no gene assigned.
- D-glucuronate [periplasm] + H+ [periplasm] <=> D-glucuronate [cytosol] + H+ [cytosol]. glucuronate transport in via proton symport, periplasmatic, no gene assigned.
- D-glucose [extracellular space] <=> D-glucose [periplasm]. D-glucose diffusion extracellular to periplasm, no gene assigned.
- ATP [cytosol] + D-glucose [periplasm] + H2O [cytosol] => ADP [cytosol] + D-glucose [cytosol] + H+ [cytosol] + phosphate [cytosol]. D-glucose transport via ABC system, periplasmatic (EC 3.6.3.17), no gene assigned.
- D-glucose [periplasm] + H+ [periplasm] => D-glucose [cytosol] + H+ [cytosol]. D-glucose transport in via proton symport, periplasmatic, no gene assigned.
- L-glutamate [extracellular space] <=> L-glutamate [periplasm]. L-glutamate diffusion extracellular to periplasm, no gene assigned.
- L-glutamate [periplasm] + H+ [periplasm] <=> L-glutamate [cytosol] + H+ [cytosol]. L-glutamate transport via proton symport, reversible, periplasmatic, no gene assigned.
- L-glutamate [periplasm] + Sodium [periplasm] <=> L-glutamate [cytosol] + Sodium [cytosol]. Na+/glutamate symport (reversible), periplasmatic, no gene assigned.
- glycine betaine [extracellular space] <=> glycine betaine [periplasm]. glycine betaine diffusion extracellular to periplasm, no gene assigned.
- ATP [cytosol] + glycine betaine [periplasm] + H2O [cytosol] => ADP [cytosol] + glycine betaine [cytosol] + H+ [cytosol] + phosphate [cytosol]. Glycine betaine transport via ABC system, periplasmatic, no gene assigned.
- Glycerol [extracellular space] <=> Glycerol [periplasm]. Glycerol diffusion extracellular to periplasm, no gene assigned.
- Glycerol [cytosol] <=> Glycerol [periplasm]. Glycerol Transport via Channel, periplasmatic, no gene assigned.
- glycogen, structure 2 (glycogenin-1,6-{7[1,4-Glc], 4[1,4-Glc]}) [extracellular space] <=> glycogen, structure 2 (glycogenin-1,6-{7[1,4-Glc], 4[1,4-Glc]}) [periplasm]. glycogen, structure 2 (glycogenin-1,6-{7[1,4-Glc], 4[1,4-Glc]}) diffusion extracellular to periplasm, no gene assigned.
- glycogen, structure 4 (glycogenin-1,6-{2[1,4-Glc], [1,4-Glc]}) [extracellular space] <=> glycogen, structure 4 (glycogenin-1,6-{2[1,4-Glc], [1,4-Glc]}) [periplasm]. glycogen, structure 4 (glycogenin-1,6-{2[1,4-Glc], [1,4-Glc]}) diffusion extracellular to periplasm, no gene assigned.
- glycogen, structure 5 (glycogenin-2[1,4-Glc]) [extracellular space] <=> glycogen, structure 5 (glycogenin-2[1,4-Glc]) [periplasm]. glycogen, structure 5 (glycogenin-2[1,4-Glc]) diffusion extracellular to periplasm, no gene assigned.
- Glycine [extracellular space] <=> Glycine [periplasm]. Glycine diffusion extracellular to periplasm, no gene assigned.
- GlcNAc-alpha-1,4-Core 1 [extracellular space] <=> GlcNAc-alpha-1,4-Core 1 [periplasm]. GlcNAc-alpha-1,4-Core 1 diffusion extracellular to periplasm, no gene assigned.